glycine betaine degradation III in Bifidobacterium adolescentis
Subsystem of protein (wtscott31/megasphaera-mjr8396c-gem), a genome-scale metabolic model of Bifidobacterium adolescentis. It holds 4 reactions and 2 genes.

1. 2-iminopropanoate deaminase (rxn44493_c0), EC 3.5.99.10
   H2O + 2-iminiopropanoate => Pyruvate + NH3  (cytosol)

2. L-serine ammonia-lyase (rxn00165_c0), EC 4.3.1.19
   L-Serine => Pyruvate + NH3  (cytosol)
   Genes: WP_038445225.1
   KEGG R00220, R00223; MetaNetX MNXR104339

3. 5,10-Methylenetetrahydrofolate:glycine hydroxymethyltransferase (rxn00692_c0), EC 2.1.2.1
   H2O + Glycine + 5-10-Methylenetetrahydrofolate <=> L-Serine + Tetrahydrofolate  (cytosol)
   Genes: WP_038444527.1
   KEGG R00945; MetaNetX MNXR100142

4. 5,10-methylenetetrahydromethanopterin:glycine hydroxymethyltransferase (rxn15964_c0), EC 2.1.2.1
   L-Serine + H4MPT => H2O + Glycine + 5,10-Methylenetetrahydromethanopterin  (cytosol)
   Genes: WP_038444527.1 Closed in the default model.

Genes: WP_038445225.1, WP_038444527.1